Reactions with no subsystem in Vibrio nigripulchritudo (part 1 of 2)
Subsystem of KBase model GCF_000801275.2, a genome-scale metabolic model of Vibrio nigripulchritudo. It holds 209 reactions and 233 genes.

reaction | equation | compartment | EC | gene rule | PMID
rxn05250_c0: FACOAL160(ISO) | ATP + CoA + fa6 → PPi + AMP + fa6coa | cytosol | 6.2.1.3 | VIBNI_RS11930 and VIBNI_RS17700 and VIBNI_RS13735 and VIBNI_RS08950 and VIBNI_RS02510 | -
rxn10219_c0: isohexadecanoyl-1-acylglycerol-3-phosphate O-acyltransferase | fa6coa + 1-isohexadecanoyl-sn-glycerol 3-phosphate → CoA + H+ + 1,2-diisohexadecanoyl-sn-glycerol 3-phosphate | cytosol | 2.3.1.51 | VIBNI_RS11375 and VIBNI_RS19120 and VIBNI_RS14085 | -
rxn10225_c0: isohexadecanoyl-phosphatidate cytidylyltransferase | CTP + 1,2-diisohexadecanoyl-sn-glycerol 3-phosphate ⇌ PPi + H+ + CDP-1,2-diisohexadecanoylglycerol | cytosol | 2.7.7.41 | VIBNI_RS11810 and VIBNI_RS23065 | -
rxn10231_c0: isohexadecanoyl-CDPdiacylglycerol-serine O-phosphatidyltransferase | L-Serine + CDP-1,2-diisohexadecanoylglycerol → CMP + 2 H+ + Diisohexadecanoylphosphatidylserine | cytosol | 2.7.8.8 | VIBNI_RS15865 | -
rxn10237_c0: isohexadecanoyl-phosphatidylserine decarboxylase | 2 H+ + Diisohexadecanoylphosphatidylserine ⇌ CO2 + Diisohexadecanoylphosphatidylethanolamine | cytosol | 4.1.1.65 | VIBNI_RS15345 | -
rxn10264_c0: isohexadecanoyl-CDPdiacylglycerol:sn-glycerol-3-phosphate 3-phosphatidyltransferase | Glycerol-3-phosphate + CDP-1,2-diisohexadecanoylglycerol ⇌ CMP + Diisohexadecanoylphosphatidylglycerophosphate | cytosol | 2.7.8.5 | VIBNI_RS06255 and VIBNI_RS23070 | -
rxn10270_c0: isohexadecanoyl-Phosphatidylglycerophosphate phosphohydrolase | H2O + Diisohexadecanoylphosphatidylglycerophosphate → Phosphate + H+ + Diisohexadecanoylphosphatidylglycerol | cytosol | 3.1.3.27 | VIBNI_RS03220 and VIBNI_RS16535 | -
rxn10342_c0: isohexadecanoyl-cardiolipin synthase | 2 Diisohexadecanoylphosphatidylglycerol ⇌ Glycerol + Isohexadecanoylcardiolipin (B. subtilis) | cytosol | - | VIBNI_RS06550 | -
rxn10336_c0: stearoyl-cardiolipin synthase | 2 Phosphatidylglycerol dioctadecanoyl ⇌ Glycerol + Stearoylcardiolipin (B. subtilis) | cytosol | - | VIBNI_RS06550 | -
rxn10337_c0: isoheptadecanoyl-cardiolipin synthase | 2 Diisoheptadecanoylphosphatidylglycerol ⇌ Glycerol + Isoheptadecanoylcardiolipin (B. subtilis) | cytosol | - | VIBNI_RS06550 | -
rxn10338_c0: anteisoheptadecanoyl-cardiolipin synthase | 2 Dianteisoheptadecanoylphosphatidylglycerol ⇌ Glycerol + Anteisoheptadecanoylcardiolipin (B. subtilis) | cytosol | - | VIBNI_RS06550 | -
rxn10335_c0: myristoyl-cardiolipin synthase | 2 Phosphatidylglycerol ditetradecanoyl ⇌ Glycerol + Myristoylcardiolipin (B. subtilis) | cytosol | - | VIBNI_RS06550 | -
rxn10340_c0: isopentadecanoyl-cardiolipin synthase | 2 Diisopentadecanoylphosphatidylglycerol ⇌ Glycerol + Isopentadecanoylcardiolipin (B. subtilis) | cytosol | - | VIBNI_RS06550 | -
rxn10334_c0: palmitoyl-cardiolipin synthase | 2 Phosphatidylglycerol dihexadecanoyl ⇌ Glycerol + Palmitoylcardiolipin (B. subtilis) | cytosol | - | VIBNI_RS06550 | -
rxn10339_c0: isotetradecanoyl-cardiolipin synthase | 2 Diisotetradecanoylphosphatidylglycerol ⇌ Glycerol + Isotetradecanoylcardiolipin (B. subtilis) | cytosol | - | VIBNI_RS06550 | -
rxn10341_c0: anteisopentadecanoyl-cardiolipin synthase | 2 Dianteisopentadecanoylphosphatidylglycerol ⇌ Glycerol + Anteisopentadecanoylcardiolipin (B. subtilis) | cytosol | - | VIBNI_RS06550 | -
bio1_biomass: GramNegativeBiomass auto biomass | 35.5403 H2O + 40.1102 ATP + 0.00309647 NAD + 0.00309647 NADP + 0.00309647 CoA + 0.00309647 FAD + 0.00309647 Pyridoxal phosphate + 0.00309647 S-Adenosyl-L-methionine + 0.219088 L-Glutamate + 0.00309647 Heme + 0.00309647 Mn2+ + 0.50987 Glycine + 0.00309647 Zn2+ + 0.427934 L-Alanine + 0.135407 GTP + 0.285438 L-Lysine + 0.200831 L-Aspartate + 0.00309647 GSH + 0.00309647 Sulfate + 0.246697 L-Arginine + 0.0841036 CTP + 0.219088 L-Glutamine + 0.179456 L-Serine + 0.00309647 TPP + 0.00309647 Cu2+ + 0.127801 L-Methionine + 0.0908319 UTP + 0.00309647 Ca2+ + 0.0472019 L-Tryptophan + 0.154519 L-Phenylalanine + 0.120677 L-Tyrosine + 0.0761465 L-Cysteine + 0.00309647 Tetrahydrofolate + 0.00309647 Cl- + 0.375389 L-Leucine + 0.0173992 dATP + 0.00309647 Putrescine + 0.0792636 L-Histidine + 0.184355 L-Proline + 0.200831 L-Asparagine + 0.00309647 Co2+ + 0.352233 L-Valine + 0.211073 L-Threonine + 0.00309647 Calomide + 0.00309647 10-Formyltetrahydrofolate + 0.00309647 K+ + 0.00309647 Riboflavin + 0.0146435 dGTP + 0.00309647 Mg + 0.00309647 Spermidine + 0.241799 L-Isoleucine + 0.00309647 5-Methyltetrahydrofolate + 0.0146435 dCTP + 0.0173992 TTP + 0.00309647 Siroheme + 0.0250106 Bactoprenyl diphosphate + 0.00309647 Fe2+ + 0.00309647 fe3 + 0.00309647 ACP + 0.00309647 2-Demethylmenaquinone 8 + 0.0250106 core oligosaccharide lipid A + 0.00309647 Menaquinone 8 + 0.010648 phosphatidylethanolamine dioctadecanoyl + 0.010648 Phosphatidylglycerol dioctadecanoyl + 0.00309647 Ubiquinone-8 + 0.0250106 Peptidoglycan polymer (n subunits) + 0.010648 Diisoheptadecanoylphosphatidylethanolamine + 0.010648 Dianteisoheptadecanoylphosphatidylethanolamine + 0.010648 Diisoheptadecanoylphosphatidylglycerol + 0.010648 Dianteisoheptadecanoylphosphatidylglycerol + 0.010648 Stearoylcardiolipin (B. subtilis) + 0.010648 Isoheptadecanoylcardiolipin (B. subtilis) + 0.010648 Anteisoheptadecanoylcardiolipin (B. subtilis) + Protein biosynthesis + DNA replication + RNA transcription → 40 ADP + 39.9969 Phosphate + 0.484604 PPi + 40 H+ + 0.00309647 Dimethylbenzimidazole + 0.00309647 Cobinamide + Biomass + 0.00309647 apo-ACP + 0.0250106 Peptidoglycan polymer (n-1 subunits) | cytosol | - | - | -
rxn10195_c0: Teichoic acid (glucose substituted) export | Prenol-45n teichoic acid-glucose substituted + Peptidoglycan polymer (n-1 subunits) ⇌ H+ + Undecaprenylphosphate + glycerol teichoic acid (n=45), linked, glucose substituted | cytosol | 3.6.3.40 | VIBNI_RS17360 | -
rxn10194_c0: Teichoic acid (unsubstituted) export | Prenol-45n teichoic acid + Peptidoglycan polymer (n-1 subunits) ⇌ H+ + Undecaprenylphosphate + glycerol teichoic acid (n=45), linked, unsubstituted | cytosol | 3.6.3.40 | VIBNI_RS17360 | -
rxn10196_c0: Teichoic acid (D-alanine substituted) export | Prenol-45n teichoic acid-alanine substituted + Peptidoglycan polymer (n-1 subunits) ⇌ H+ + Undecaprenylphosphate + glycerol teichoic acid (n=45), linked, D-ala substituted | cytosol | 3.6.3.40 | VIBNI_RS17360 | -
rxn10199_c0: Peptidoglycan subunit synthesis | Undecaprenyl-diphospho-N-acetylmuramoyl--N-acetylglucosamine-L-ala-D-glu-meso-2-6-diaminopimeloyl-D-ala-D-ala + Peptidoglycan polymer (n-1 subunits) ⇌ Bactoprenyl diphosphate + Peptidoglycan polymer (n subunits) | cytosol | - | VIBNI_RS13515 and VIBNI_RS17090 | -
rxn10258_c0: isohexadecanoyl-Diacylglycerol kinase | ATP + 1,2-Diisohexadecanoyl-sn-glycerol ⇌ ADP + 1,2-diisohexadecanoyl-sn-glycerol 3-phosphate | cytosol | 2.7.1.107 | VIBNI_RS25955 | -
rxn10210_c0: isohexadecanoyl-glycerol-3-phosphate O-acyltransferase | Glycerol-3-phosphate + fa6coa → CoA + 1-isohexadecanoyl-sn-glycerol 3-phosphate | cytosol | 2.3.1.15 | VIBNI_RS16000 or (VIBNI_RS13605 and VIBNI_RS11175) | -
rxn05456_c0: 14-methyl-pentadecanoyl-ACP:[acyl-carrier-protein] transferase | CoA + 2 H+ + 14-methyl-pentadecanoyl-ACP ⇌ fa6coa + ACP | cytosol | 2.3.1.0 | VIBNI_RS08940 and VIBNI_RS11165 | -
rxn05457_c0: [Acyl-carrier-protein] acetyltransferase | CoA + Myristoyl-ACP ⇌ Myristoyl-CoA + ACP | cytosol | - | VIBNI_RS08940 and VIBNI_RS11165 | -
rxn10203_c0: myristoyl-glycerol-3-phosphate O-acyltransferase | Glycerol-3-phosphate + Myristoyl-CoA → CoA + 1-tetradecanoyl-sn-glycerol 3-phosphate | cytosol | 2.3.1.15 | VIBNI_RS16000 or (VIBNI_RS13605 and VIBNI_RS11175) | -
rxn10212_c0: myristoyl-1-acylglycerol-3-phosphate O-acyltransferase | H+ + Myristoyl-CoA + 1-tetradecanoyl-sn-glycerol 3-phosphate → CoA + 1,2-ditetradecanoyl-sn-glycerol 3-phosphate | cytosol | 2.3.1.51 | VIBNI_RS11375 and VIBNI_RS14085 and VIBNI_RS19120 | -
rxn05459_c0: stearyl-ACP:[acyl-carrier-protein] transferase | CoA + H+ + Octodecanoyl-ACP ⇌ strcoa + ACP | cytosol | 2.3.1.3 | VIBNI_RS08940 and VIBNI_RS11165 | -
rxn10213_c0: stearoyl-1-acylglycerol-3-phosphate O-acyltransferase | H+ + strcoa + 1-octadecanoyl-sn-glycerol 3-phosphate → CoA + 1,2-dioctadecanoyl-sn-glycerol 3-phosphate | cytosol | 2.3.1.51 | VIBNI_RS11375 and VIBNI_RS19120 and VIBNI_RS14085 | -
rxn05453_c0: 13-methyl-tetra-decanoyl-ACP:[acyl-carrier-protein] transferase | CoA + 2 H+ + 13-methyl-tetra-decanoyl-ACP ⇌ fa3coa + ACP | cytosol | 2.3.1.0 | VIBNI_RS08940 and VIBNI_RS11165 | -
rxn10208_c0: isopentadecanoyl-glycerol-3-phosphate O-acyltransferase | Glycerol-3-phosphate + fa3coa → CoA + 1-isopentadecanoyl-sn-glycerol 3-phosphate | cytosol | 2.3.1.15 | VIBNI_RS16000 or (VIBNI_RS13605 and VIBNI_RS11175) | -
rxn10217_c0: isopentadecanoyl-1-acylglycerol-3-phosphate O-acyltransferase | fa3coa + 1-isopentadecanoyl-sn-glycerol 3-phosphate → CoA + H+ + 1,2-diisopentadecanoyl-sn-glycerol 3-phosphate | cytosol | 2.3.1.51 | VIBNI_RS11375 and VIBNI_RS19120 and VIBNI_RS14085 | -
rxn10256_c0: isopentadecanoyl-Diacylglycerol kinase | ATP + 1,2-Diisopentadecanoyl-sn-glycerol ⇌ ADP + 1,2-diisopentadecanoyl-sn-glycerol 3-phosphate | cytosol | 2.7.1.107 | VIBNI_RS25955 | -
rxn10223_c0: isopentadecanoyl-phosphatidate cytidylyltransferase | CTP + 1,2-diisopentadecanoyl-sn-glycerol 3-phosphate ⇌ PPi + H+ + CDP-1,2-diisopentadecanoylglycerol | cytosol | 2.7.7.41 | VIBNI_RS11810 and VIBNI_RS23065 | -
rxn10262_c0: isopentadecanoyl-CDPdiacylglycerol:sn-glycerol-3-phosphate 3-phosphatidyltransferase | Glycerol-3-phosphate + CDP-1,2-diisopentadecanoylglycerol ⇌ CMP + Diisopentadecanoylphosphatidylglycerophosphate | cytosol | 2.7.8.5 | VIBNI_RS06255 and VIBNI_RS23070 | -
rxn10268_c0: isopentadecanoyl-Phosphatidylglycerophosphate phosphohydrolase | H2O + Diisopentadecanoylphosphatidylglycerophosphate → Phosphate + H+ + Diisopentadecanoylphosphatidylglycerol | cytosol | 3.1.3.27 | VIBNI_RS03220 and VIBNI_RS16535 | -
rxn10229_c0: isopentadecanoyl-CDPdiacylglycerol-serine O-phosphatidyltransferase | L-Serine + CDP-1,2-diisopentadecanoylglycerol → CMP + 2 H+ + Diisopentadecanoylphosphatidylserine | cytosol | 2.7.8.8 | VIBNI_RS15865 | -
rxn10235_c0: isopentadecanoyl-phosphatidylserine decarboxylase | 2 H+ + Diisopentadecanoylphosphatidylserine ⇌ CO2 + Diisopentadecanoylphosphatidylethanolamine | cytosol | 4.1.1.65 | VIBNI_RS15345 | -
rxn05358_c0: 2-methylbutanoyl-CoA:[acyl-carrier-protein] transferase | 2-Methylbutyryl-CoA + ACP ⇌ CoA + H+ + 2-methylbutyryl-ACP | cytosol | 2.3.1.0 | VIBNI_RS08940 and VIBNI_RS11165 | -
rxn05359_c0: 4-methyl-3-oxo-hexanoyl-ACP:malonyl-[acyl-carrier-protein] C-acyltransferase (decarboxylating) | Malonyl-acyl-carrierprotein- + 2-methylbutyryl-ACP → CO2 + ACP + 4-methyl-3-oxo-hexanoyl-ACP | cytosol | 2.3.1.0 | VIBNI_RS23840 and VIBNI_RS11170 and VIBNI_RS11150 and VIBNI_RS05580 and VIBNI_RS05570 | -
rxn05408_c0: 2-methylpropionyl-CoA:[acyl-carrier-protein] transferase | Isobutyryl-CoA + ACP ⇌ CoA + H+ + isobutyryl-ACP | cytosol | 2.3.1.0 | VIBNI_RS08940 and VIBNI_RS11165 | -
rxn05409_c0: 2-methylpropionyl-ACP:malonyl-[acyl-carrier-protein] C-acyltransferase (decarboxylating) | Malonyl-acyl-carrierprotein- + isobutyryl-ACP → CO2 + ACP + 4-methyl-3-oxo-pentanoyl-ACP | cytosol | 2.3.1.0 | VIBNI_RS23840 and VIBNI_RS11170 and VIBNI_RS11150 and VIBNI_RS05580 and VIBNI_RS05570 | -
rxn05452_c0: 14-methyl-hexa-decanoyl-ACP:[acyl-carrier-protein] transferase | CoA + 2 H+ + 14-methyl-hexa-decanoyl-ACP ⇌ fa12coa + ACP | cytosol | 2.3.1.0 | VIBNI_RS08940 and VIBNI_RS11165 | -
rxn10215_c0: anteisoheptadecanoyl-1-acylglycerol-3-phosphate O-acyltransferase | fa12coa + 1-anteisoheptadecanoyl-sn-glycerol 3-phosphate → CoA + H+ + 1,2-dianteisoheptadecanoyl-sn-glycerol 3-phosphate | cytosol | 2.3.1.51 | VIBNI_RS11375 and VIBNI_RS19120 and VIBNI_RS14085 | -
rxn10254_c0: anteisoheptadecanoyl-Diacylglycerol kinase | ATP + 1,2-Dianteisoheptadecanoyl-sn-glycerol ⇌ ADP + 1,2-dianteisoheptadecanoyl-sn-glycerol 3-phosphate | cytosol | 2.7.1.107 | VIBNI_RS25955 | -
rxn10221_c0: anteisoheptadecanoyl-phosphatidate cytidylyltransferase | CTP + 1,2-dianteisoheptadecanoyl-sn-glycerol 3-phosphate ⇌ PPi + H+ + CDP-1,2-dianteisoheptadecanoylglycerol | cytosol | 2.7.7.41 | VIBNI_RS11810 and VIBNI_RS23065 | -
rxn10227_c0: anteisoheptadecanoyl-CDPdiacylglycerol-serine O-phosphatidyltransferase | L-Serine + CDP-1,2-dianteisoheptadecanoylglycerol → CMP + 2 H+ + Dianteisoheptadecanoylphosphatidylserine | cytosol | 2.7.8.8 | VIBNI_RS15865 | -
rxn10233_c0: anteisoheptadecanoyl-phosphatidylserine decarboxylase | 2 H+ + Dianteisoheptadecanoylphosphatidylserine ⇌ CO2 + Dianteisoheptadecanoylphosphatidylethanolamine | cytosol | 4.1.1.65 | VIBNI_RS15345 | -
rxn10260_c0: anteisoheptadecanoyl-CDPdiacylglycerol:sn-glycerol-3-phosphate 3-phosphatidyltransferase | Glycerol-3-phosphate + CDP-1,2-dianteisoheptadecanoylglycerol ⇌ CMP + Dianteisoheptadecanoylphosphatidylglycerophosphate | cytosol | 2.7.8.5 | VIBNI_RS06255 and VIBNI_RS23070 | -
rxn10266_c0: anteisoheptadecanoyl-Phosphatidylglycerophosphate phosphohydrolase | H2O + Dianteisoheptadecanoylphosphatidylglycerophosphate → Phosphate + H+ + Dianteisoheptadecanoylphosphatidylglycerol | cytosol | 3.1.3.27 | VIBNI_RS03220 and VIBNI_RS16535 | -
rxn10206_c0: anteisoheptadecanoyl-glycerol-3-phosphate O-acyltransferase | Glycerol-3-phosphate + fa12coa → CoA + 1-anteisoheptadecanoyl-sn-glycerol 3-phosphate | cytosol | 2.3.1.15 | VIBNI_RS16000 or (VIBNI_RS13605 and VIBNI_RS11175) | -
rxn05451_c0: 12-methyl-tetra-decanoyl-ACP:[acyl-carrier-protein] transferase | CoA + 2 H+ + 12-methyl-tetra-decanoyl-ACP ⇌ fa4coa + ACP | cytosol | 2.3.1.0 | VIBNI_RS08940 and VIBNI_RS11165 | -
rxn10209_c0: anteisopentadecanoyl-glycerol-3-phosphate O-acyltransferase | Glycerol-3-phosphate + fa4coa → CoA + 1-anteisopentadecanoyl-sn-glycerol 3-phosphate | cytosol | 2.3.1.15 | VIBNI_RS16000 or (VIBNI_RS13605 and VIBNI_RS11175) | -
rxn10218_c0: anteisopentadecanoyl-1-acylglycerol-3-phosphate O-acyltransferase | fa4coa + 1-anteisopentadecanoyl-sn-glycerol 3-phosphate → CoA + H+ + 1,2-dianteisopentadecanoyl-sn-glycerol 3-phosphate | cytosol | 2.3.1.51 | VIBNI_RS11375 and VIBNI_RS14085 and VIBNI_RS19120 | -
rxn10224_c0: anteisopentadecanoyl-phosphatidate cytidylyltransferase | CTP + 1,2-dianteisopentadecanoyl-sn-glycerol 3-phosphate ⇌ PPi + H+ + CDP-1,2-dianteisopentadecanoylglycerol | cytosol | 2.7.7.41 | VIBNI_RS11810 and VIBNI_RS23065 | -
rxn10230_c0: anteisopentadecanoyl-CDPdiacylglycerol-serine O-phosphatidyltransferase | L-Serine + CDP-1,2-dianteisopentadecanoylglycerol → CMP + 2 H+ + Dianteisopentadecanoylphosphatidylserine | cytosol | 2.7.8.8 | VIBNI_RS15865 | -
rxn10236_c0: anteisopentadecanoyl-phosphatidylserine decarboxylase | 2 H+ + Dianteisopentadecanoylphosphatidylserine ⇌ CO2 + Dianteisopentadecanoylphosphatidylethanolamine | cytosol | 4.1.1.65 | VIBNI_RS15345 | -
rxn10263_c0: anteisopentadecanoyl-CDPdiacylglycerol:sn-glycerol-3-phosphate 3-phosphatidyltransferase | Glycerol-3-phosphate + CDP-1,2-dianteisopentadecanoylglycerol ⇌ CMP + Dianteisopentadecanoylphosphatidylglycerophosphate | cytosol | 2.7.8.5 | VIBNI_RS06255 and VIBNI_RS23070 | -
rxn10269_c0: anteisopentadecanoyl-Phosphatidylglycerophosphate phosphohydrolase | H2O + Dianteisopentadecanoylphosphatidylglycerophosphate → Phosphate + H+ + Dianteisopentadecanoylphosphatidylglycerol | cytosol | 3.1.3.27 | VIBNI_RS03220 and VIBNI_RS16535 | -
rxn10257_c0: anteisopentadecanoyl-Diacylglycerol kinase | ATP + 1,2-Dianteisopentadecanoyl-sn-glycerol ⇌ ADP + 1,2-dianteisopentadecanoyl-sn-glycerol 3-phosphate | cytosol | 2.7.1.107 | VIBNI_RS25955 | -
rxn05455_c0: 12-methyl-tridecanoyl-ACP:[acyl-carrier-protein] transferase | CoA + 2 H+ + 12-methyl-tridecanoyl-ACP ⇌ fa1coa + ACP | cytosol | 2.3.1.0 | VIBNI_RS08940 and VIBNI_RS11165 | -
rxn10216_c0: isotetradecanoyl-1-acylglycerol-3-phosphate O-acyltransferase | fa1coa + 1-isotetradecanoyl-sn-glycerol 3-phosphate → CoA + H+ + 1,2-diisotetradecanoyl-sn-glycerol 3-phosphate | cytosol | 2.3.1.51 | VIBNI_RS11375 and VIBNI_RS14085 and VIBNI_RS19120 | -
rxn10222_c0: isotetradecanoyl-phosphatidate cytidylyltransferase | CTP + 1,2-diisotetradecanoyl-sn-glycerol 3-phosphate ⇌ PPi + H+ + CDP-1,2-diisotetradecanoylglycerol | cytosol | 2.7.7.41 | VIBNI_RS11810 and VIBNI_RS23065 | -
rxn10228_c0: isotetradecanoyl-CDPdiacylglycerol-serine O-phosphatidyltransferase | L-Serine + CDP-1,2-diisotetradecanoylglycerol → CMP + 2 H+ + Diisotetradecanoylphosphatidylserine | cytosol | 2.7.8.8 | VIBNI_RS15865 | -
rxn10234_c0: isotetradecanoyl-phosphatidylserine decarboxylase | 2 H+ + Diisotetradecanoylphosphatidylserine ⇌ CO2 + Diisotetradecanoylphosphatidylethanolamine | cytosol | 4.1.1.65 | VIBNI_RS15345 | -
rxn10261_c0: isotetradecanoyl-CDPdiacylglycerol:sn-glycerol-3-phosphate 3-phosphatidyltransferase | Glycerol-3-phosphate + CDP-1,2-diisotetradecanoylglycerol ⇌ CMP + Diisotetradecanoylphosphatidylglycerophosphate | cytosol | 2.7.8.5 | VIBNI_RS06255 and VIBNI_RS23070 | -
rxn10267_c0: isotetradecanoyl-Phosphatidylglycerophosphate phosphohydrolase | H2O + Diisotetradecanoylphosphatidylglycerophosphate → Phosphate + H+ + Diisotetradecanoylphosphatidylglycerol | cytosol | 3.1.3.27 | VIBNI_RS03220 and VIBNI_RS16535 | -
rxn10255_c0: isotetradecanoyl-Diacylglycerol kinase | ATP + 1,2-Diisotetradecanoyl-sn-glycerol ⇌ ADP + 1,2-diisotetradecanoyl-sn-glycerol 3-phosphate | cytosol | 2.7.1.107 | VIBNI_RS25955 | -
rxn10207_c0: isotetradecanoyl-glycerol-3-phosphate O-acyltransferase | Glycerol-3-phosphate + fa1coa → CoA + 1-isotetradecanoyl-sn-glycerol 3-phosphate | cytosol | 2.3.1.15 | VIBNI_RS16000 or (VIBNI_RS13605 and VIBNI_RS11175) | -
rxn05454_c0: 15-methyl-hexa-decanoyl-ACP:[acyl-carrier-protein] transferase | CoA + 2 H+ + 15-methyl-hexa-decanoyl-ACP ⇌ fa11coa + ACP | cytosol | 2.3.1.0 | VIBNI_RS08940 and VIBNI_RS11165 | -
rxn10205_c0: isoheptadecanoyl-glycerol-3-phosphate O-acyltransferase | Glycerol-3-phosphate + fa11coa → CoA + 1-isoheptadecanoyl-sn-glycerol 3-phosphate | cytosol | 2.3.1.15 | VIBNI_RS16000 or (VIBNI_RS13605 and VIBNI_RS11175) | -
rxn10214_c0: isoheptadecanoyl-1-acylglycerol-3-phosphate O-acyltransferase | fa11coa + 1-isoheptadecanoyl-sn-glycerol 3-phosphate → CoA + H+ + 1,2-diisoheptadecanoyl-sn-glycerol 3-phosphate | cytosol | 2.3.1.51 | VIBNI_RS11375 and VIBNI_RS14085 and VIBNI_RS19120 | -
rxn10253_c0: isoheptadecanoyl-Diacylglycerol kinase | ATP + 1,2-Diisoheptadecanoyl-sn-glycerol ⇌ ADP + 1,2-diisoheptadecanoyl-sn-glycerol 3-phosphate | cytosol | 2.7.1.107 | VIBNI_RS25955 | -
rxn10220_c0: isoheptadecanoyl-phosphatidate cytidylyltransferase | CTP + 1,2-diisoheptadecanoyl-sn-glycerol 3-phosphate ⇌ PPi + H+ + CDP-1,2-diisoheptadecanoylglycerol | cytosol | 2.7.7.41 | VIBNI_RS11810 and VIBNI_RS23065 | -
rxn10226_c0: isoheptadecanoyl-CDPdiacylglycerol-serine O-phosphatidyltransferase | L-Serine + CDP-1,2-diisoheptadecanoylglycerol → CMP + 2 H+ + Diisoheptadecanoylphosphatidylserine | cytosol | 2.7.8.8 | VIBNI_RS15865 | -
rxn10232_c0: isoheptadecanoyl-phosphatidylserine decarboxylase | 2 H+ + Diisoheptadecanoylphosphatidylserine ⇌ CO2 + Diisoheptadecanoylphosphatidylethanolamine | cytosol | 4.1.1.65 | VIBNI_RS15345 | -
rxn10259_c0: isoheptadecanoyl-CDPdiacylglycerol:sn-glycerol-3-phosphate 3-phosphatidyltransferase | Glycerol-3-phosphate + CDP-1,2-diisoheptadecanoylglycerol ⇌ CMP + Diisoheptadecanoylphosphatidylglycerophosphate | cytosol | 2.7.8.5 | VIBNI_RS06255 and VIBNI_RS23070 | -
rxn10265_c0: isoheptadecanoyl-Phosphatidylglycerophosphate phosphohydrolase | H2O + Diisoheptadecanoylphosphatidylglycerophosphate → Phosphate + H+ + Diisoheptadecanoylphosphatidylglycerol | cytosol | 3.1.3.27 | VIBNI_RS03220 and VIBNI_RS16535 | -
rxn05383_c0: 3-methylbutanoyl-CoA:[acyl-carrier-protein] transferase | Isovaleryl-CoA + ACP ⇌ CoA + H+ + isovaleryl-ACP | cytosol | 2.3.1.0 | VIBNI_RS08940 and VIBNI_RS11165 | -
rxn05384_c0: 3-methylbutanoyl-ACP:malonyl-[acyl-carrier-protein] C-acyltransferase (decarboxylating) | Malonyl-acyl-carrierprotein- + isovaleryl-ACP → CO2 + ACP + 5-methyl-3-oxo-hexanoyl-ACP | cytosol | 2.3.1.0 | VIBNI_RS23840 and VIBNI_RS11170 and VIBNI_RS11150 and VIBNI_RS05580 and VIBNI_RS05570 | -
rxn05385_c0: 5-methyl-3-oxo-hexanoyl-ACP:NADP+ oxidoreductase | NADPH + H+ + 5-methyl-3-oxo-hexanoyl-ACP ⇌ NADP + 5-methyl-3-hydroxy-hexanoyl-ACP | cytosol | 1.1.1.0 | VIBNI_RS06150 and VIBNI_RS08805 and VIBNI_RS22180 and VIBNI_RS01240 and VIBNI_RS09170 and VIBNI_RS28210 and VIBNI_RS08380 and VIBNI_RS03265 and VIBNI_RS12220 and VIBNI_RS12810 and VIBNI_RS02285 and VIBNI_RS11160 and VIBNI_RS02380 and VIBNI_RS05545 and VIBNI_RS20745 | -
rxn05386_c0: 5-methyl-3-hydroxy-hexanoyl-ACP hydro-lyase | 5-methyl-3-hydroxy-hexanoyl-ACP → H2O + 5-methyl-trans-hex-2-enoyl-ACP | cytosol | 4.2.1.0 | - | -
rxn05439_c0: 5-methyl-trans-hex-2-enoyl-ACP:NAD+ oxidoreductase (A-specific) | NADH + H+ + 5-methyl-trans-hex-2-enoyl-ACP → NAD + 5-methyl-hexanoyl-ACP | cytosol | 1.3.1.0 | - | -
rxn05388_c0: 5-methyl-hexanoyl-ACP:malonyl-[acyl-carrier-protein] C-acyltransferase (decarboxylating) | Malonyl-acyl-carrierprotein- + 5-methyl-hexanoyl-ACP → CO2 + ACP + 7-methyl-3-oxo-octanoyl-ACP | cytosol | 2.3.1.0 | VIBNI_RS23840 and VIBNI_RS11170 and VIBNI_RS11150 and VIBNI_RS05580 and VIBNI_RS05570 | -
rxn05389_c0: 7-methyl-3-oxo-octanoyl-ACP:NADP+ oxidoreductase | NADPH + H+ + 7-methyl-3-oxo-octanoyl-ACP ⇌ NADP + 7-methyl-3-hydroxy-octanoyl-ACP | cytosol | 1.1.1.0 | VIBNI_RS06150 and VIBNI_RS08805 and VIBNI_RS22180 and VIBNI_RS09170 and VIBNI_RS01240 and VIBNI_RS28210 and VIBNI_RS08380 and VIBNI_RS03265 and VIBNI_RS12220 and VIBNI_RS12810 and VIBNI_RS02285 and VIBNI_RS11160 and VIBNI_RS02380 and VIBNI_RS05545 and VIBNI_RS20745 | -
rxn05390_c0: 7-methyl-3-hydroxy-octanoyl-ACP hydro-lyase | 7-methyl-3-hydroxy-octanoyl-ACP → H2O + 7-methyl-trans-oct-2-enoyl-ACP | cytosol | 4.2.1.0 | - | -
rxn05440_c0: 7-methyl-trans-oct-2-enoyl-ACP:NAD+ oxidoreductase (A-specific) | NADH + H+ + 7-methyl-trans-oct-2-enoyl-ACP → NAD + 7-methyl-octanoyl-ACP | cytosol | 1.3.1.0 | - | -
rxn05392_c0: 7-methyl-octanoyl-ACP:malonyl-[acyl-carrier-protein] C-acyltransferase (decarboxylating) | Malonyl-acyl-carrierprotein- + 7-methyl-octanoyl-ACP → CO2 + ACP + 9-methyl-3-oxo-decanoyl-ACP | cytosol | 2.3.1.0 | VIBNI_RS23840 and VIBNI_RS11170 and VIBNI_RS11150 and VIBNI_RS05580 and VIBNI_RS05570 | -
rxn05393_c0: 9-methyl-3-oxo-decanoyl-ACP:NADP+ oxidoreductase | NADPH + H+ + 9-methyl-3-oxo-decanoyl-ACP ⇌ NADP + 9-methyl-3-hydroxy-decanoyl-ACP | cytosol | 1.1.1.0 | VIBNI_RS08805 and VIBNI_RS22180 and VIBNI_RS06150 and VIBNI_RS01240 and VIBNI_RS09170 and VIBNI_RS28210 and VIBNI_RS08380 and VIBNI_RS03265 and VIBNI_RS12220 and VIBNI_RS12810 and VIBNI_RS02285 and VIBNI_RS11160 and VIBNI_RS02380 and VIBNI_RS05545 and VIBNI_RS20745 | -
rxn05394_c0: 9-methyl-3-hydroxy-decanoyl-ACP hydro-lyase | 9-methyl-3-hydroxy-decanoyl-ACP → H2O + 9-methyl-trans-dec-2-enoyl-ACP | cytosol | 4.2.1.0 | - | -
rxn05441_c0: 9-methyl-trans-dec-2-enoyl-ACP:NAD+ oxidoreductase (A-specific) | NADH + H+ + 9-methyl-trans-dec-2-enoyl-ACP → NAD + 9-methyl-decanoyl-ACP | cytosol | 1.3.1.0 | - | -
rxn05396_c0: 9-methyl-decanoyl-ACP:malonyl-[acyl-carrier-protein] C-acyltransferase (decarboxylating) | Malonyl-acyl-carrierprotein- + 9-methyl-decanoyl-ACP → CO2 + ACP + 11-methyl-3-oxo-dodecanoyl-ACP | cytosol | 2.3.1.0 | VIBNI_RS23840 and VIBNI_RS11170 and VIBNI_RS11150 and VIBNI_RS05580 and VIBNI_RS05570 | -
rxn05397_c0: 11-methyl-3-oxo-dodecanoyl-ACP:NADP+ oxidoreductase | NADPH + H+ + 11-methyl-3-oxo-dodecanoyl-ACP ⇌ NADP + 11-methyl-3-hydroxy-dodecanoyl-ACP | cytosol | 1.1.1.0 | VIBNI_RS08805 and VIBNI_RS22180 and VIBNI_RS06150 and VIBNI_RS01240 and VIBNI_RS09170 and VIBNI_RS28210 and VIBNI_RS08380 and VIBNI_RS03265 and VIBNI_RS12220 and VIBNI_RS12810 and VIBNI_RS02285 and VIBNI_RS11160 and VIBNI_RS02380 and VIBNI_RS05545 and VIBNI_RS20745 | -
rxn05398_c0: 11-methyl-3-hydroxy-dodecanoyl-ACP hydro-lyase | 11-methyl-3-hydroxy-dodecanoyl-ACP → H2O + 11-methyl-trans-dodec-2-enoyl-ACP | cytosol | 4.2.1.0 | - | -
rxn05442_c0: 11-methyl-trans-dodec-2-enoyl-ACP:NAD+ oxidoreductase (A-specific) | NADH + H+ + 11-methyl-trans-dodec-2-enoyl-ACP → NAD + 11-methyl-dodecanoyl-ACP | cytosol | 1.3.1.0 | - | -
rxn05400_c0: 11-methyl-dodecanoyl-ACP:malonyl-[acyl-carrier-protein] C-acyltransferase (decarboxylating) | Malonyl-acyl-carrierprotein- + 11-methyl-dodecanoyl-ACP → CO2 + ACP + 13-methyl-3-oxo-tetra-decanoyl-ACP | cytosol | 2.3.1.0 | VIBNI_RS23840 and VIBNI_RS11170 and VIBNI_RS11150 and VIBNI_RS05580 and VIBNI_RS05570 | -
rxn05401_c0: 13-methyl-3-oxo-tetra-decanoyl-ACP:NADP+ oxidoreductase | NADPH + H+ + 13-methyl-3-oxo-tetra-decanoyl-ACP ⇌ NADP + 13-methyl-3-hydroxy-tetra-decanoyl-ACP | cytosol | 1.1.1.0 | VIBNI_RS06150 and VIBNI_RS08805 and VIBNI_RS22180 and VIBNI_RS01240 and VIBNI_RS09170 and VIBNI_RS28210 and VIBNI_RS08380 and VIBNI_RS03265 and VIBNI_RS12220 and VIBNI_RS12810 and VIBNI_RS02285 and VIBNI_RS11160 and VIBNI_RS02380 and VIBNI_RS05545 and VIBNI_RS20745 | -
rxn05402_c0: 13-methyl-3-hydroxy-tetra-decanoyl-ACP hydro-lyase | 13-methyl-3-hydroxy-tetra-decanoyl-ACP → H2O + 13-methyl-trans-tetra-dec-2-enoyl-ACP | cytosol | 4.2.1.0 | - | -
rxn05443_c0: 13-methyl-trans-tetra-dec-2-enoyl-ACP:NAD+ oxidoreductase (A-specific) | NADH + H+ + 13-methyl-trans-tetra-dec-2-enoyl-ACP → NAD + 13-methyl-tetra-decanoyl-ACP | cytosol | 1.3.1.0 | - | -
rxn05404_c0: 13-methyl-tetra-decanoyl-ACP:malonyl-[acyl-carrier-protein] C-acyltransferase (decarboxylating) | Malonyl-acyl-carrierprotein- + 13-methyl-tetra-decanoyl-ACP → CO2 + ACP + 15-methyl-3-oxo-hexa-decanoyl-ACP | cytosol | 2.3.1.0 | VIBNI_RS23840 and VIBNI_RS11170 and VIBNI_RS11150 and VIBNI_RS05580 and VIBNI_RS05570 | -
rxn05405_c0: 15-methyl-3-oxo-hexa-decanoyl-ACP:NADP+ oxidoreductase | NADPH + H+ + 15-methyl-3-oxo-hexa-decanoyl-ACP ⇌ NADP + 15-methyl-3-hydroxy-hexa-decanoyl-ACP | cytosol | 1.1.1.0 | VIBNI_RS08805 and VIBNI_RS06150 and VIBNI_RS22180 and VIBNI_RS01240 and VIBNI_RS09170 and VIBNI_RS28210 and VIBNI_RS08380 and VIBNI_RS03265 and VIBNI_RS12220 and VIBNI_RS12810 and VIBNI_RS02285 and VIBNI_RS11160 and VIBNI_RS02380 and VIBNI_RS05545 and VIBNI_RS20745 | -
rxn05406_c0: 15-methyl-3-hydroxy-hexa-decanoyl-ACP hydro-lyase | 15-methyl-3-hydroxy-hexa-decanoyl-ACP → H2O + 15-methyl-trans-hexa-dec-2-enoyl-ACP | cytosol | 4.2.1.0 | - | -
rxn05444_c0: 15-methyl-trans-hexa-dec-2-enoyl-ACP:NAD+ oxidoreductase (A-specific) | NADH + H+ + 15-methyl-trans-hexa-dec-2-enoyl-ACP → NAD + 15-methyl-hexa-decanoyl-ACP | cytosol | 1.3.1.0 | - | -